Pentose and glucuronate interconversions in Salmonella enterica subsp enterica serovar Enteritidis str 33944
Subsystem of AGORA2 Salmonella enterica subsp enterica serovar Enteritidis str 33944, a genome-scale metabolic model of Salmonella enterica subsp enterica serovar Enteritidis str 33944, version 2.01. It holds 31 reactions and 54 genes.

reaction | equation | compartment | EC | gene rule | PMID
2DDPENGAL: 2-dehydro-3-deoxy-D-pentonate aldolase | 2-Dehydro-3-deoxy-L-pentonate <-> glycolaldehyde + Pyruvate | cytosol | - | WP_001198739.1 | -
DHDOFGA: 2-Dehydro-3-deoxy-D-fuconate glycolaldehyde | 2-Dehydro-3-deoxy-D-fuconate <-> (R)-lactaldehyde + Pyruvate | cytosol | - | WP_001198739.1 | -
LCARR: lacaldehyde reductase (R-propane-1,2-diol forming) | proton + (R)-lactaldehyde + Nicotinamide adenine dinucleotide - reduced <-> (R)-propane-1,2-diol + Nicotinamide adenine dinucleotide | cytosol | 1.1.1.77 | WP_000009264.1 | -
LCARRy: Lacaldehyde reductase (R-propane-1,2-diol forming), NADPH | proton + (R)-lactaldehyde + Nicotinamide adenine dinucleotide phosphate - reduced <-> (R)-propane-1,2-diol + Nicotinamide adenine dinucleotide phosphate | cytosol | 1.1.1.21 | SEEE3944_RS34675 | -
A5PISO: arabinose-5-phosphate isomerase | D-ribulose 5-phosphate(2-) <-> D-Arabinose 5-phosphate | cytosol | 5.3.1.13 | SEEE3944_RS29685 or SEEE3944_RS35860 | -
ARABDPT: ATP:D-arabinose 5-phosphotransferase | D-Arabinose + ATP <-> ADP + D-Arabinose 5-phosphate + proton | cytosol | - | SEEE3944_RS26725 | -
ALTRH: altronate hydrolase | D-Altronate -> 2-Dehydro-3-deoxy-D-gluconate + Water | cytosol | 4.2.1.7 | SEEE3944_RS26335 | -
DDGLK: 2-dehydro-3-deoxygluconokinase | 2-Dehydro-3-deoxy-D-gluconate + ATP -> 2-Dehydro-3-deoxy-D-gluconate 6-phosphate + ADP + proton | cytosol | 2.7.1.178, 2.7.1.45 | SEEE3944_RS45370 | -
DGC3D2: 2-deoxy-D-gluconate 3-dehydrogenase | 2-Dehydro-3-deoxy-D-gluconate + Nicotinamide adenine dinucleotide <-> 2,5-Diketo-3-deoxy-D-gluconate + proton + Nicotinamide adenine dinucleotide - reduced | cytosol | - | WP_000602485.1 or SEEE3944_RS35855 | -
ARAI: L-arabinose isomerase | L-arabinose <-> L-Ribulose | cytosol | 5.3.1.4 | (WP_000151703.1 or SEEE3944_RS37385) or (SEEE3944_RS38710 or WP_001170622.1 or SEEE3944_RS34525 or SEEE3944_RS34430 or SEEE3944_RS42485) | -
DOGDH: 2-deoxy-D-gluconate 3-dehydrogenase | 2-Deoxy-D-gluconate + Nicotinamide adenine dinucleotide <-> 3-Dehydro-2-deoxy-D-gluconate + proton + Nicotinamide adenine dinucleotide - reduced | cytosol | - | WP_000602485.1 or SEEE3944_RS35855 | -
DRIBI: D ribose aldose ketose isomerase | D-ribose <-> D-ribulose | cytosol | - | SEEE3944_RS38285 | -
GLACOR: L-Galactono-1,4-lactone:oxygen 3-oxidoreductase | L-Galactono-1,4-lactone + O2 <-> L-ascorbate + Hydrogen peroxide + proton | cytosol | - | WP_000853982.1 | -
GLCNOR: D-Gluconate:NAD+ 5-oxidoreductase | D-gluconate + Nicotinamide adenine dinucleotide <-> 5-Dehydro-D-gluconate + proton + Nicotinamide adenine dinucleotide - reduced | cytosol | - | WP_000998685.1 or WP_000125686.1 | -
GLHAH: D-Galactono-1,4-lactone hydroxyacylhydrolase | gamma-D-Galactonolactone + Water <-> D-Galactonate + proton | cytosol | - | WP_000560527.1 | -
GLRNTPT: ATP:D-galacturonate 1-phosphotransferase | ATP + D-Galacturonate <-> ADP + D-Galacturonate 1-phosphate | cytosol | - | WP_000132082.1 | -
GUI1: glucuronate isomerase (D-glucuronate) | D-glucuronate <-> D-Fructuronate | cytosol | 5.3.1.12 | SEEE3944_RS36455 or WP_000190182.1 | -
MANAO: Mannonate oxidoreductase | D-Mannonate + Nicotinamide adenine dinucleotide <-> D-Fructuronate + proton + Nicotinamide adenine dinucleotide - reduced | cytosol | 1.1.1.57 | (SEEE3944_RS36190 or SEEE3944_RS46695 or SEEE3944_RS36450 or WP_001181268.1) or (WP_000379526.1 or WP_000437138.1) | -
GUI2: glucuronate isomerase (D-galacturonate) | D-Galacturonate <-> D-Tagaturonate | cytosol | 5.3.1.12 | WP_000190182.1 or SEEE3944_RS36455 | -
KG6PDC: 3-keto-L-gulonate 6-phosphate decarboxylase | 3-keto-L-gulonate-6-phosphate + proton -> Carbon dioxide + L-Xylulose 5-phosphate | cytosol | 4.1.1.85 | SEEE3944_RS31430 | -
RB5PE: L-ribulose-5-phosphate 3-epimerase | L-Ribulose 5-phosphate <-> L-Xylulose 5-phosphate | cytosol | 5.1.3.22, 5.-.-.- | SEEE3944_RS31425 or (WP_001675324.1 or SEEE3944_RS33305) | -
MNNH: D-mannonate hydrolyase | D-Mannonate -> 2-Dehydro-3-deoxy-D-gluconate + Water | cytosol | 4.2.1.8 | WP_000815479.1 or SEEE3944_RS36445 | -
PRKIN: ATP:D-ribulose-5-phosphate 1-phosphotransferase | ATP + D-ribulose 5-phosphate(2-) <-> ADP + proton + D-Ribulose 1,5-bisphosphate | cytosol | 2.7.1.19 | WP_001274690.1 or SEEE3944_RS28300 | -
RBP4E: L-ribulose-phosphate 4-epimerase | L-Ribulose 5-phosphate <-> D-xylulose 5-phosphate(2-) | cytosol | 5.1.3.4 | WP_001170769.1 or SEEE3944_RS37380 or WP_000893174.1 or WP_000888705.1 | -
RMK2: Rhamnulokinase | ATP + L-xylulose <-> ADP + proton + L-Xylulose 1-phosphate | cytosol | 2.7.1.5 | WP_000143967.1 or SEEE3944_RS38830 | -
UCPGPT: UDP galactose:undecaprenyl-phosphate galactose phosphotransferase | Undecaprenyl phosphate + UDP-D-galactose(2-) <-> alpha-D-Galactosyl-diphosphoundecaprenol + UMP | cytosol | - | SEEE3944_RS34535 or WP_000368707.1 | -
UDPG46HL: UDP-glucose 4,6-hydro-lyase (UDP-4-dehydro-6-deoxy-D-glucose-forming) | UDPglucose <-> Water + UDP-4-dehydro-6-deoxy-D-glucose | cytosol | - | SEEE3944_RS36445 or WP_000815479.1 | -
UDPGDr: UDPglucoseNAD+ oxidoreductase | Water + 2 Nicotinamide adenine dinucleotide + UDPglucose <-> 3 proton + 2 Nicotinamide adenine dinucleotide - reduced + UDP-D-glucuronate | cytosol | 1.1.1.22 | SEEE3944_RS34545 or WP_000704825.1 | -
XYLI1: xylose isomerase | aldehydo-D-xylose <-> D-xylulose | cytosol | 5.3.1.5 | (WP_001149563.1 or SEEE3944_RS45635) or (SEEE3944_RS32220 or WP_000790036.1) | -
3DGUR: 3-Dehydro-L-gulonate:NAD+ 2-oxidoreductase | 3-dehydro-L-gulonate + Nicotinamide adenine dinucleotide phosphate <-> (4R,5S)-4,5,6-trihydroxy-2,3-dioxohexanoate + proton + Nicotinamide adenine dinucleotide phosphate - reduced | cytosol | 1.1.1.130 | SEEE3944_RS45675 or SEEE3944_RS45675 | -
DOGULNR: 2,3 dioxo-L-gulonate reductase | (4R,5S)-4,5,6-trihydroxy-2,3-dioxohexanoate + proton + Nicotinamide adenine dinucleotide - reduced -> 3-dehydro-L-gulonate + Nicotinamide adenine dinucleotide | cytosol | 1.1.1.- | SEEE3944_RS45675 or SEEE3944_RS45675 | -

Genes: WP_001198739.1, SEEE3944_RS45675, SEEE3944_RS29685, SEEE3944_RS35860, SEEE3944_RS26335, SEEE3944_RS26725, WP_000151703.1, SEEE3944_RS37385, SEEE3944_RS38710, WP_001170622.1, SEEE3944_RS34525, SEEE3944_RS34430, SEEE3944_RS42485, SEEE3944_RS45370, WP_000602485.1, SEEE3944_RS35855, SEEE3944_RS38285, WP_000853982.1, WP_000998685.1, WP_000125686.1, WP_000560527.1, WP_000132082.1, SEEE3944_RS36455, WP_000190182.1, SEEE3944_RS31430, WP_000009264.1, SEEE3944_RS34675, SEEE3944_RS36190, SEEE3944_RS46695, SEEE3944_RS36450, WP_001181268.1, WP_000379526.1, WP_000437138.1, WP_000815479.1, SEEE3944_RS36445, WP_001274690.1, SEEE3944_RS28300, SEEE3944_RS31425, WP_001675324.1, SEEE3944_RS33305, WP_001170769.1, SEEE3944_RS37380, WP_000893174.1, WP_000888705.1, WP_000143967.1, SEEE3944_RS38830, SEEE3944_RS34535, WP_000368707.1, SEEE3944_RS34545, WP_000704825.1, WP_001149563.1, SEEE3944_RS45635, SEEE3944_RS32220, WP_000790036.1